One subsystem of Slophii42_110 (maureencarey/paradigm), a genome-scale metabolic model of an organism or community that the file does not name: 12 reactions and 4 genes.
The model file names no subsystems; reactions are grouped by the subsystem or pathway that their identifiers have in BiGG, VMH, KEGG or MetaCyc, so a group may be only a fragment of its pathway.

1. CDP-diacylglycerol synthetase (n-C18 1)
   CTP + H+ + 1,2-dioctadec-9-enoyl-sn-glycerol 3-phosphate => CDP-1,2-dioctadec-9-enoylglycerol + Diphosphate  (cytoplasm)
   Genes: SLOPH_1430-t26_1-p1

2. CDP-diacylglycerol synthetase (n-C18 2)
   CTP + H+ + 1,2-dioctadec-9-12-dienoyl-sn-glycerol 3-phosphate => CDP-1,2-dioctadec-9-12-dienoylglycerol + Diphosphate  (cytoplasm)
   Genes: SLOPH_1430-t26_1-p1

3. CDP-diacylglycerol synthetase (n-C18 4)
   CTP + H+ + 1,2-dioctadec-6-9-12-15-tetraenoyl-sn-glycerol 3-phosphate => CDP-1,2-dioctadec-6-9-12-15-tetraenoylglycerol + Diphosphate  (cytoplasm)
   Genes: SLOPH_1430-t26_1-p1

4. Fatty acid  CoA ligase  octadecynoate
   ATP + Coenzyme A + Octadecadienoate n C182 => AMP + Octadecynoyl CoA n C182CoA + Diphosphate  (cytoplasm)
   Genes: SLOPH_1330-t26_1-p1 or SLOPH_1331-t26_1-p1

5. CDP-diacylglycerol synthetase (n-C18 3)
   CTP + H+ + 1,2-dioctadec-6-9-12-trienoyl-sn-glycerol 3-phosphate => CDP-1,2-dioctadec-6-9-12-trienoylglycerol + Diphosphate  (cytoplasm)
   Genes: SLOPH_1430-t26_1-p1

6. CDP-diacylglycerol synthetase (n-C18 3)
   CTP + H+ + 1,2-dioctadec-9-12-15-trienoyl-sn-glycerol 3-phosphate => CDP-1,2-dioctadec-9-12-15-trienoylglycerol + Diphosphate  (cytoplasm)
   Genes: SLOPH_1430-t26_1-p1

7. Fatty acyl ACP synthase  n C182ACP   mitochondrial
   5 H+ + Malonyl-[acyl-carrier protein] + 4 Nicotinamide adenine dinucleotide phosphate - reduced + 2 O2 + Palmitoyl-ACP (n-C16:0ACP) => Acyl carrier protein + CO2 + 5 H2O + 4 Nicotinamide adenine dinucleotide phosphate + Octadecynoyl ACP n C182ACP  (cytoplasm)
   Genes: SLOPH_1643-t26_1-p1

8. Fatty acyl ACP synthase  n C141ACP   mitochondrial
   Dodecanoyl-ACP (n-C12:0ACP) + 4 H+ + Malonyl-[acyl-carrier protein] + 3 Nicotinamide adenine dinucleotide phosphate - reduced + O2 => Acyl carrier protein + CO2 + 3 H2O + 3 Nicotinamide adenine dinucleotide phosphate + Cis-tetradec-7-enoyl-[acyl-carrier protein] (n-C14:1)  (cytoplasm)
   Genes: SLOPH_1643-t26_1-p1

9. Fatty acyl ACP synthase  n C161ACP   mitochondrial
   4 H+ + Malonyl-[acyl-carrier protein] + Myristoyl-ACP (n-C14:0ACP) + 3 Nicotinamide adenine dinucleotide phosphate - reduced + O2 => Acyl carrier protein + CO2 + 3 H2O + Cis-hexadec-9-enoyl-[acyl-carrier protein] (n-C16:1) + 3 Nicotinamide adenine dinucleotide phosphate  (cytoplasm)
   Genes: SLOPH_1643-t26_1-p1

10. Fatty acyl ACP synthase  n C181ACP   mitochondrial
   4 H+ + Malonyl-[acyl-carrier protein] + 3 Nicotinamide adenine dinucleotide phosphate - reduced + O2 + Palmitoyl-ACP (n-C16:0ACP) => Acyl carrier protein + CO2 + 3 H2O + 3 Nicotinamide adenine dinucleotide phosphate + Cis-octadec-11-enoyl-[acyl-carrier protein] (n-C18:1)  (cytoplasm)
   Genes: SLOPH_1643-t26_1-p1

11. Fatty acyl ACP synthase  n C80ACP   mitochondrial  lumped reaction
   Acetyl-ACP + 9 H+ + 3 Malonyl-[acyl-carrier protein] + 6 Nicotinamide adenine dinucleotide phosphate - reduced => 3 Acyl carrier protein + 3 CO2 + 3 H2O + 6 Nicotinamide adenine dinucleotide phosphate + Octanoyl-ACP (n-C8:0ACP)  (cytoplasm)
   Genes: SLOPH_1643-t26_1-p1

12. Fatty acyl ACP synthase  n C100ACP   mitochondrial
   3 H+ + Malonyl-[acyl-carrier protein] + 2 Nicotinamide adenine dinucleotide phosphate - reduced + Octanoyl-ACP (n-C8:0ACP) => Acyl carrier protein + CO2 + Decanoyl-ACP (n-C10:0ACP) + H2O + 2 Nicotinamide adenine dinucleotide phosphate  (cytoplasm)
   Genes: SLOPH_1643-t26_1-p1

Subsystem: Fatty acid biosynthesis